# Metabolic pathways - Streptomyces vietnamensis (part 7 of 9)
KEGG pathway svt01100
Organism: Streptomyces vietnamensis (Prokaryotes > Bacteria > Actinomycetota > Streptomyces)
Genes are placed on KEGG's reference pathway by orthology. The organism may not use every step.

[Further reactions]
GTP <=> 3',5'-Cyclic GMP. GTP <=> 3',5'-Cyclic GMP + Diphosphate (R00434, EC 4.6.1.1). Catalysed by adenylate cyclase: SVTN_23895.
Guanine <=> GMP. GMP + Diphosphate <=> Guanine + 5-Phospho-alpha-D-ribose 1-diphosphate (R01229, EC 2.4.2.8). Catalysed by hypoxanthine phosphoribosyltransferase: SVTN_16940.
Xanthine <=> Xanthosine 5'-phosphate. Xanthosine 5'-phosphate + Diphosphate <=> Xanthine + 5-Phospho-alpha-D-ribose 1-diphosphate (R02142, EC 2.4.2.8). Catalysed by hypoxanthine phosphoribosyltransferase: SVTN_16940.
Xanthosine 5'-phosphate <=> Xanthosine. Xanthosine 5'-phosphate + H2O <=> Xanthosine + Orthophosphate (R02719, EC 3.1.3.5). Catalysed by 5'-nucleotidase: SVTN_20425; 5'-nucleotidase: SVTN_13995; 5'-nucleotidase / UDP-sugar diphosphatase: SVTN_28510.
Xanthosine <=> Xanthine. Xanthosine + Orthophosphate <=> Xanthine + alpha-D-Ribose 1-phosphate (R02297, EC 2.4.2.1). Catalysed by purine-nucleoside phosphorylase: SVTN_23830; purine/pyrimidine-nucleoside phosphorylase: SVTN_03075.
dGTP <=> dGMP. dGTP + H2O <=> dGMP + Diphosphate (R01855, EC 3.6.1.-). Catalysed by XTP/dITP diphosphohydrolase: SVTN_14215.
dGTP <=> Deoxyguanosine. dGTP + H2O <=> Deoxyguanosine + Triphosphate (R01856, EC 3.1.5.1). Catalysed by dGTPase: SVTN_12220.
Deoxyguanosine <=> dGMP. dGMP + H2O <=> Deoxyguanosine + Orthophosphate (R01968, EC 3.1.3.5). Catalysed by 5'-nucleotidase: SVTN_20425; 5'-nucleotidase: SVTN_13995; 5'-nucleotidase / UDP-sugar diphosphatase: SVTN_28510.
Deoxyguanosine <=> Guanine. Deoxyguanosine + Orthophosphate <=> Guanine + 2-Deoxy-D-ribose 1-phosphate (R01969, EC 2.4.2.1). Catalysed by purine-nucleoside phosphorylase: SVTN_23830.
Dihydrofolate <=> Folate. Dihydrofolate + NAD+ <=> Folate + NADH + H+ (R02235, EC 1.5.1.3). Catalysed by dihydrofolate reductase: SVTN_01790.
Folate <=> Tetrahydrofolate. Tetrahydrofolate + 2 NAD+ <=> Folate + 2 NADH + 2 H+ (R00937, EC 1.5.1.3). Catalysed by dihydrofolate reductase: SVTN_01790.
Tetrahydrofolate <=> 10-Formyltetrahydrofolate. 10-Formyltetrahydrofolate + H2O <=> Formate + Tetrahydrofolate (R00944, EC 3.5.1.10). Catalysed by formyltetrahydrofolate deformylase: purU (SVTN_21925), purU (SVTN_37005).
Folinic acid <=> 5,10-Methenyltetrahydrofolate. ATP + Folinic acid + H+ <=> ADP + Orthophosphate + 5,10-Methenyltetrahydrofolate (R02301, EC 6.3.3.2). Catalysed by 5-formyltetrahydrofolate cyclo-ligase: SVTN_15900.
Tetrahydrofolate <=> 10-Formyltetrahydrofolate. L-Methionyl-tRNA + 10-Formyltetrahydrofolate <=> Tetrahydrofolate + N-Formylmethionyl-tRNA (R03940, EC 2.1.2.9). Catalysed by methionyl-tRNA formyltransferase: SVTN_06720.
Tetrahydrofolate <=> 5,10-Methenyltetrahydrofolate. 5'-Phosphoribosylglycinamide + 5,10-Methenyltetrahydrofolate + H2O <=> 5'-Phosphoribosyl-N-formylglycinamide + Tetrahydrofolate (R04326, EC 2.1.2.2). Catalysed by phosphoribosylglycinamide formyltransferase 1: SVTN_23370.
Folate <=> Tetrahydrofolate. Tetrahydrofolate + 2 NADP+ <=> Folate + 2 NADPH + 2 H+ (R00940, EC 1.5.1.3). Catalysed by dihydrofolate reductase: SVTN_01790.
Dihydrofolate <=> Folate. Dihydrofolate + NADP+ <=> Folate + NADPH + H+ (R02236, EC 1.5.1.3). Catalysed by dihydrofolate reductase: SVTN_01790.
Thiosulfate <=> Sulfite. Thiosulfate + Cyanide ion <=> Sulfite + Thiocyanate (R01931, EC 2.8.1.1). Catalysed by thiosulfate/3-mercaptopyruvate sulfurtransferase: SVTN_20495, SVTN_28285, SVTN_36550.
Adenylyl sulfate <=> P1,P4-Bis(5'-adenosyl)tetraphosphate. Adenylyl sulfate + ATP <=> Sulfate + P1,P4-Bis(5'-adenosyl)tetraphosphate (R01618, EC 2.7.7.53). Catalysed by ATP adenylyltransferase: SVTN_07015.
AMP <=> Adenosine. ATP + Adenosine <=> ADP + AMP (R00185, EC 2.7.1.20). Catalysed by adenosine kinase: SVTN_03350, SVTN_10470, SVTN_21130.
Adenosine <=> Adenine. Adenosine + Orthophosphate <=> Adenine + alpha-D-Ribose 1-phosphate (R01561, EC 2.4.2.1). Catalysed by purine-nucleoside phosphorylase: SVTN_23830; purine-nucleoside/S-methyl-5'-thioadenosine phosphorylase / adenosine deaminase: SVTN_10095; purine/pyrimidine-nucleoside phosphorylase: SVTN_03075.
AMP <=> Adenine. AMP + Diphosphate <=> Adenine + 5-Phospho-alpha-D-ribose 1-diphosphate (R00190, EC 2.4.2.7). Catalysed by adenine phosphoribosyltransferase: SVTN_06930.
P1,P4-Bis(5'-adenosyl)tetraphosphate <=> ADP. ADP + ATP <=> Orthophosphate + P1,P4-Bis(5'-adenosyl)tetraphosphate (R00126, EC 2.7.7.53). Catalysed by ATP adenylyltransferase: SVTN_07015.
ATP <=> 3',5'-Cyclic AMP. ATP <=> 3',5'-Cyclic AMP + Diphosphate (R00089, EC 4.6.1.1). Catalysed by adenylate cyclase: SVTN_23895.
3',5'-Cyclic AMP <=> AMP. 3',5'-Cyclic AMP + H2O <=> AMP (R00191, EC 3.1.4.53). Catalysed by 3',5'-cyclic-AMP phosphodiesterase: SVTN_30695.
dATP <=> dADP. dATP + Pyruvate <=> dADP + Phosphoenolpyruvate (R01138, EC 2.7.1.40). Catalysed by pyruvate kinase: SVTN_09665, SVTN_26135.
dADP <=> dAMP. ATP + dAMP <=> ADP + dADP (R01547, EC 2.7.4.3). Catalysed by adenylate kinase: SVTN_22935.
dAMP <=> Deoxyadenosine. dAMP + H2O <=> Deoxyadenosine + Orthophosphate (R02088, EC 3.1.3.5). Catalysed by 5'-nucleotidase: SVTN_20425; 5'-nucleotidase: SVTN_13995; 5'-nucleotidase / UDP-sugar diphosphatase: SVTN_28510.
Deoxyadenosine <=> Deoxyinosine. Deoxyadenosine + H2O <=> Deoxyinosine + Ammonia (R02556, EC 3.5.4.4). Catalysed by adenosine deaminase: SVTN_22605, SVTN_23740, SVTN_30880.
Deoxyadenosine <=> Adenine. Deoxyadenosine + Orthophosphate <=> Adenine + 2-Deoxy-D-ribose 1-phosphate (R02557, EC 2.4.2.1). Catalysed by purine-nucleoside phosphorylase: SVTN_23830.
Methanesulfonic acid <=> Sulfite. Methanesulfonic acid + Reduced FMN + Oxygen <=> FMN + Sulfite + H2O + Formaldehyde (R10206, EC 1.14.14.34, 1.14.14.5). Catalysed by FMN reductase: SVTN_18155; alkanesulfonate monooxygenase: SVTN_03215, SVTN_05395, SVTN_31335.
L-Methionine <=> Methanethiol. L-Methionine + H2O <=> Methanethiol + Ammonia + 2-Oxobutanoate (R00654, EC 4.4.1.11). Catalysed by methionine-gamma-lyase: SVTN_05740, SVTN_21085.
Cob(I)yrinate a,c diamide <=> Adenosyl cobyrinate a,c diamide. Cob(I)yrinate a,c diamide + ATP <=> Adenosyl cobyrinate a,c diamide + Triphosphate (R05220, EC 2.5.1.17). Catalysed by cob(I)alamin adenosyltransferase: SVTN_25935; cob(I)alamin adenosyltransferase: SVTN_08950.
1-(5'-Phosphoribosyl)-5-amino-4-imidazolecarboxamide <=> 5-Amino-4-imidazolecarboxyamide. 1-(5'-Phosphoribosyl)-5-amino-4-imidazolecarboxamide + Diphosphate <=> 5-Amino-4-imidazolecarboxyamide + 5-Phospho-alpha-D-ribose 1-diphosphate (R04378, EC 2.4.2.7). Catalysed by adenine phosphoribosyltransferase: SVTN_06930.
Inosine <=> Hypoxanthine. Inosine + H2O <=> Hypoxanthine + D-Ribose (R01770, EC 3.2.2.2). Catalysed by inosine/uridine nucleosidase: rihB (SVTN_35720).
Hypoxanthine <=> Adenine. Adenine + H2O <=> Hypoxanthine + Ammonia (R01244, EC 3.5.4.2). Catalysed by adenine deaminase: SVTN_12585.
Hypoxanthine <=> Deoxyinosine. Deoxyinosine + Orthophosphate <=> Hypoxanthine + 2-Deoxy-D-ribose 1-phosphate (R02748, EC 2.4.2.1). Catalysed by purine-nucleoside phosphorylase: SVTN_23830.
IMP <=> Hypoxanthine. IMP + Diphosphate <=> Hypoxanthine + 5-Phospho-alpha-D-ribose 1-diphosphate (R01132, EC 2.4.2.8). Catalysed by hypoxanthine phosphoribosyltransferase: SVTN_16940.
IMP <=> GMP. IMP + Ammonia + NADP+ <=> GMP + NADPH + H+ (R01134, EC 1.7.1.7). Catalysed by GMP reductase: SVTN_06690.
Dimethylallyl diphosphate <=> tRNA containing 6-isopentenyladenosine. Dimethylallyl diphosphate + tRNA adenine <=> Diphosphate + tRNA containing 6-isopentenyladenosine (R01122, EC 2.5.1.75). Catalysed by tRNA dimethylallyltransferase: SVTN_27990.
3-Methyl-2-oxobutanoic acid <=> L-Valine. L-Valine + Pyruvate <=> 3-Methyl-2-oxobutanoic acid + L-Alanine (R01215, EC 2.6.1.66). Catalysed by alanine-synthesizing transaminase: SVTN_09520, SVTN_24245.
3-Methyl-2-oxobutanoic acid <=> L-Valine. L-Valine + H2O + NAD+ <=> 3-Methyl-2-oxobutanoic acid + Ammonia + NADH + H+ (R01434, EC 1.4.1.23). Catalysed by valine dehydrogenase (NAD+): SVTN_20025.
3-Methyl-2-oxobutanoic acid <=> [Dihydrolipoyllysine-residue (2-methylpropanoyl)transferase] S-(2-methylpropanoyl)dihydrolipoyllysine. 3-Methyl-2-oxobutanoic acid + Enzyme N6-(lipoyl)lysine <=> [Dihydrolipoyllysine-residue (2-methylpropanoyl)transferase] S-(2-methylpropanoyl)dihydrolipoyllysine + CO2 (R01701, EC 1.2.4.4). Catalysed by 2-oxoisovalerate dehydrogenase E1 component subunit alpha: SVTN_18455, SVTN_18545; 2-oxoisovalerate dehydrogenase E1 component subunit beta: SVTN_18450, SVTN_18540.
2-Oxobutanoate <=> 2-(alpha-Hydroxypropyl)thiamine diphosphate. 2-Oxobutanoate + Thiamin diphosphate <=> 2-(alpha-Hydroxypropyl)thiamine diphosphate + CO2 (R10996, EC 1.2.4.4). Catalysed by 2-oxoisovalerate dehydrogenase E1 component subunit alpha: SVTN_18455, SVTN_18545; 2-oxoisovalerate dehydrogenase E1 component subunit beta: SVTN_18450, SVTN_18540.
2-(alpha-Hydroxypropyl)thiamine diphosphate <=> Enzyme N6-(S-propyldihydrolipoyl)lysine. 2-(alpha-Hydroxypropyl)thiamine diphosphate + Enzyme N6-(lipoyl)lysine <=> Enzyme N6-(S-propyldihydrolipoyl)lysine + Thiamin diphosphate (R10997, EC 1.2.4.4). Catalysed by 2-oxoisovalerate dehydrogenase E1 component subunit alpha: SVTN_18455, SVTN_18545; 2-oxoisovalerate dehydrogenase E1 component subunit beta: SVTN_18450, SVTN_18540.
(S)-3-Methyl-2-oxopentanoic acid <=> [Dihydrolipoyllysine-residue (2-methylpropanoyl)transferase] S-(2-methylbutanoyl)dihydrolipoyllysine. (S)-3-Methyl-2-oxopentanoic acid + Enzyme N6-(lipoyl)lysine <=> [Dihydrolipoyllysine-residue (2-methylpropanoyl)transferase] S-(2-methylbutanoyl)dihydrolipoyllysine + CO2 (R04225, EC 1.2.4.4). Catalysed by 2-oxoisovalerate dehydrogenase E1 component subunit alpha: SVTN_18455, SVTN_18545; 2-oxoisovalerate dehydrogenase E1 component subunit beta: SVTN_18450, SVTN_18540.
(S)-2-Methylbutanoyl-CoA <=> [Dihydrolipoyllysine-residue (2-methylpropanoyl)transferase] S-(2-methylbutanoyl)dihydrolipoyllysine. (S)-2-Methylbutanoyl-CoA + Enzyme N6-(dihydrolipoyl)lysine <=> CoA + [Dihydrolipoyllysine-residue (2-methylpropanoyl)transferase] S-(2-methylbutanoyl)dihydrolipoyllysine (R03174, EC 2.3.1.168). Catalysed by 2-oxoisovalerate dehydrogenase E2 component (dihydrolipoyl transacylase): SVTN_18445, SVTN_18535.
alpha-D-Glucose <=> D-Fructose (R00878, EC 5.3.1.5). Catalysed by xylose isomerase: SVTN_36230.
D-Fructose <=> D-Fructose 6-phosphate. ATP + D-Fructose <=> ADP + D-Fructose 6-phosphate (R00760, EC 2.7.1.4). Catalysed by fructokinase: SVTN_02805.
D-Fructose 1-phosphate <=> Glycerone phosphate. D-Fructose 1-phosphate <=> Glycerone phosphate + D-Glyceraldehyde (R02568, EC 4.1.2.13). Catalysed by fructose-bisphosphate aldolase, class II: SVTN_17685, SVTN_38360.
D-Fructose 1-phosphate <=> D-Fructose 1,6-bisphosphate. ATP + D-Fructose 1-phosphate <=> ADP + D-Fructose 1,6-bisphosphate (R13203, EC 2.7.1.56). Catalysed by 1-phosphofructokinase: SVTN_36220.
D-Fructose <=> D-Fructose 1-phosphate. Protein N(pi)-phospho-L-histidine + D-Fructose <=> Protein histidine + D-Fructose 1-phosphate (R03232, EC 2.7.1.202). Catalysed by fructose PTS system EIIBC or EIIC component: SVTN_36225.
alpha-D-Glucose <=> beta-D-Glucose (R01602, EC 5.1.3.3). Catalysed by aldose 1-epimerase: SVTN_17695, SVTN_36790.
beta-D-Glucose <=> beta-D-Glucose 6-phosphate. ATP + beta-D-Glucose <=> ADP + beta-D-Glucose 6-phosphate (R01600, EC 2.7.1.2). Catalysed by glucokinase: SVTN_04935, SVTN_10335, SVTN_20910, SVTN_30500.
beta-D-Glucose <=> beta-D-Glucose 6-phosphate. Polyphosphate + beta-D-Glucose <=> Polyphosphate + beta-D-Glucose 6-phosphate (R02187, EC 2.7.1.63). Catalysed by polyphosphate glucokinase: SVTN_24565.
alpha-D-Glucose 6-phosphate <=> alpha-D-Glucose. Protein N(pi)-phospho-L-histidine + D-Glucose <=> Protein histidine + alpha-D-Glucose 6-phosphate (R02738, EC 2.7.1.199). Catalysed by sugar PTS system EIIA component: SVTN_06295.
CTP <=> CMP. CTP + H2O <=> CMP + Diphosphate (R00515, EC 3.6.1.-). Catalysed by nucleoside triphosphate pyrophosphatase: SVTN_23865.
CMP <=> Cytidine. CMP + H2O <=> Cytidine + Orthophosphate (R00511, EC 3.1.3.5). Catalysed by 5'-nucleotidase: SVTN_20425; 5'-nucleotidase: SVTN_13995; 5'-nucleotidase / UDP-sugar diphosphatase: SVTN_28510.
Cytidine <=> Uridine. Cytidine + H2O <=> Uridine + Ammonia (R01878, EC 3.5.4.5). Catalysed by cytidine deaminase: SVTN_23690.
Uridine <=> Uracil. Uridine + H2O <=> Uracil + D-Ribose (R01080, EC 3.2.2.3). Catalysed by inosine/uridine nucleosidase: rihB.
Uracil <=> Cytosine. Cytosine + H2O <=> Uracil + Ammonia (R00974, EC 3.5.4.1). Catalysed by cytosine/creatinine deaminase: SVTN_22560; cytosine/creatinine deaminase: SVTN_16365.
Cytidine <=> Cytosine. Cytidine + Orthophosphate <=> Cytosine + alpha-D-Ribose 1-phosphate (R02296, EC 2.4.2.2). Catalysed by purine/pyrimidine-nucleoside phosphorylase: SVTN_03075.
CMP <=> Cytidine. ATP + Cytidine <=> ADP + CMP (R00513, EC 2.7.1.48). Catalysed by uridine kinase: SVTN_23780.
CMP <=> Cytidine. UTP + Cytidine <=> UDP + CMP (R00516). Catalysed by uridine kinase: SVTN_23780.
CMP <=> Cytidine. GTP + Cytidine <=> GDP + CMP (R00517, EC 2.7.1.48). Catalysed by uridine kinase: SVTN_23780.
CMP <=> Cytidine. dATP + Cytidine <=> dADP + CMP (R01548). Catalysed by uridine kinase: SVTN_23780.
CMP <=> Cytidine. dGTP + Cytidine <=> dGDP + CMP (R02091). Catalysed by uridine kinase: SVTN_23780.
CMP <=> Cytidine. dCTP + Cytidine <=> dCDP + CMP (R02371). Catalysed by uridine kinase: SVTN_23780.
CMP <=> Cytidine. dUTP + Cytidine <=> dUDP + CMP (R02372). Catalysed by uridine kinase: SVTN_23780.
CDP <=> CMP. ATP + CMP <=> ADP + CDP (R00512, EC 2.7.4.25). Catalysed by CMP/dCMP kinase: SVTN_08405.
dCTP <=> dUTP. dCTP + H2O <=> dUTP + Ammonia (R02325, EC 3.5.4.13). Catalysed by dCTP deaminase: SVTN_17820, SVTN_28500, SVTN_28505.
dUDP <=> dUMP. ATP + dUMP <=> ADP + dUDP (R02098, EC 2.7.4.9). Catalysed by dTMP kinase: SVTN_17190.
L-3-Aminobutyryl-CoA <=> Crotonoyl-CoA. L-3-Aminobutyryl-CoA <=> Crotonoyl-CoA + Ammonia (R03030, EC 4.3.1.14). Catalysed by 3-aminobutyryl-CoA ammonia-lyase: SVTN_37435.
D-Proline <=> 1-Pyrroline-2-carboxylate. D-Proline + Oxygen <=> 1-Pyrroline-2-carboxylate + Hydrogen peroxide (R02894, EC 1.4.3.3). Catalysed by D-amino-acid oxidase: SVTN_31495, SVTN_33545.
Cadaverine <=> 5-Aminopentanal. Cadaverine + H2O + Oxygen <=> 5-Aminopentanal + Ammonia + Hydrogen peroxide (R06740, EC 1.4.3.21). Catalysed by primary-amine oxidase: SVTN_29490.
L-Serine <=> D-Serine (R00589, EC 5.1.1.10). Catalysed by amino-acid racemase: SVTN_14145.
L-Serine <=> Dehydroalanine. L-Serine <=> Dehydroalanine + H2O (R00590, EC 4.3.1.17). Catalysed by L-serine dehydratase: SVTN_26475, SVTN_37060.
L-Serine <=> L-Cysteine. L-Serine + Hydrogen sulfide <=> L-Cysteine + H2O (R00891, EC 4.2.1.22). Catalysed by cystathionine beta-synthase: SVTN_15040.
L-Serine <=> 5,10-Methylenetetrahydromethanopterin. L-Serine + 5,6,7,8-Tetrahydromethanopterin <=> 5,10-Methylenetetrahydromethanopterin + Glycine + H2O (R09099, EC 2.1.2.1). Catalysed by glycine hydroxymethyltransferase: glyA, SVTN_25855, SVTN_26480, SVTN_37035.
D-Glycerate <=> 2-Hydroxy-3-oxopropanoate. D-Glycerate + NAD+ <=> 2-Hydroxy-3-oxopropanoate + NADH + H+ (R01745, EC 1.1.1.60). Catalysed by 2-hydroxy-3-oxopropionate reductase: SVTN_30265.
D-Glycerate <=> 2-Hydroxy-3-oxopropanoate. D-Glycerate + NADP+ <=> 2-Hydroxy-3-oxopropanoate + NADPH + H+ (R01747, EC 1.1.1.60). Catalysed by 2-hydroxy-3-oxopropionate reductase: SVTN_30265.
Chitin <=> N-Acetyl-D-glucosamine. Chitin + H2O <=> N-Acetyl-D-glucosamine + Chitin (R01206, EC 3.2.1.14). Catalysed by chitinase: SVTN_06630, SVTN_13930, SVTN_25915.
Chitin <=> Chitobiose. Chitin + H2O <=> Chitobiose + Chitin (R02334, EC 3.2.1.14). Catalysed by chitinase: SVTN_06630, SVTN_13930, SVTN_25915.
Chitobiose <=> N-Acetyl-D-glucosamine. Chitobiose + H2O <=> 2 N-Acetyl-D-glucosamine (R00022, EC 3.2.1.52). Catalysed by beta-N-acetylhexosaminidase: SVTN_13635, SVTN_25355; hexosaminidase: SVTN_13785, SVTN_14475, SVTN_23580.
Uroporphyrinogen I <=> Coproporphyrinogen I. Uroporphyrinogen I <=> Coproporphyrinogen I + 4 CO2 (R04972, EC 4.1.1.37). Catalysed by uroporphyrinogen decarboxylase: SVTN_29185.
Protoporphyrin <=> Magnesium protoporphyrin. ATP + Protoporphyrin + Magnesium cation + H2O <=> ADP + Orthophosphate + Magnesium protoporphyrin + 2 H+ (R03877, EC 6.6.1.1). Catalysed by magnesium chelatase subunit D: SVTN_08945.
Heme <=> Heme O. Heme + H2O + trans,trans-Farnesyl diphosphate <=> Heme O + Diphosphate (R07411, EC 2.5.1.141). Catalysed by heme o synthase: SVTN_09280.
Heme O <=> Heme A. Heme O + H2O + 2 Acceptor <=> Heme A + 2 Reduced acceptor (R07412, EC 1.17.99.9). Catalysed by heme a synthase: SVTN_09265.
Heme <=> Biliverdin. Heme + 6 Reduced ferredoxin + 3 Oxygen + 6 H+ <=> Biliverdin + Fe2+ + CO + 6 Oxidized ferredoxin + 3 H2O (R11579, EC 1.14.15.20). Catalysed by heme oxygenase (biliverdin-producing, ferredoxin): SVTN_11075.
Hydroxyproline <=> L-1-Pyrroline-3-hydroxy-5-carboxylate. Hydroxyproline + NAD+ <=> L-1-Pyrroline-3-hydroxy-5-carboxylate + NADH + H+ (R03291, EC 1.5.1.2). Catalysed by pyrroline-5-carboxylate reductase: SVTN_16645.
Hydroxyproline <=> L-1-Pyrroline-3-hydroxy-5-carboxylate. Hydroxyproline + NADP+ <=> L-1-Pyrroline-3-hydroxy-5-carboxylate + NADPH + H+ (R03293, EC 1.5.1.2). Catalysed by pyrroline-5-carboxylate reductase: SVTN_16645.
L-Proline <=> D-Proline (R01255, EC 5.1.1.4). Catalysed by proline racemase: SVTN_02155, SVTN_28835.
UMP <=> UTP. UTP + H2O <=> UMP + Diphosphate (R00662, EC 3.6.1.-). Catalysed by nucleoside triphosphate pyrophosphatase: SVTN_23865.
UMP <=> Uridine. UMP + H2O <=> Uridine + Orthophosphate (R00963, EC 3.1.3.5). Catalysed by 5'-nucleotidase: SVTN_20425; 5'-nucleotidase: SVTN_13995; 5'-nucleotidase / UDP-sugar diphosphatase: SVTN_28510.
UMP <=> Uracil. UMP + Diphosphate <=> Uracil + 5-Phospho-alpha-D-ribose 1-diphosphate (R00966, EC 2.4.2.9). Catalysed by uracil phosphoribosyltransferase: SVTN_19695; pyrimidine operon attenuation protein / uracil phosphoribosyltransferase: SVTN_06795.
UMP <=> Uridine. UTP + Uridine <=> UDP + UMP (R00967). Catalysed by uridine kinase: SVTN_23780.
UMP <=> Uridine. GTP + Uridine <=> GDP + UMP (R00968, EC 2.7.1.48). Catalysed by uridine kinase: SVTN_23780.
UMP <=> Uridine. ITP + Uridine <=> IDP + UMP (R00970). Catalysed by uridine kinase: SVTN_23780.
UMP <=> Uridine. dGTP + Uridine <=> dGDP + UMP (R01880). Catalysed by uridine kinase: SVTN_23780.
UMP <=> Uridine. dTTP + Uridine <=> dTDP + UMP (R02097). Catalysed by uridine kinase: SVTN_23780.
UMP <=> Uridine. dCTP + Uridine <=> dCDP + UMP (R02327). Catalysed by uridine kinase: SVTN_23780.
UMP <=> Uridine. dUTP + Uridine <=> dUDP + UMP (R02332). Catalysed by uridine kinase: SVTN_23780.
Thiamin diphosphate <=> Thiamin monophosphate. Thiamin diphosphate + H2O <=> Thiamin monophosphate + Orthophosphate (R00615, EC 3.6.1.15, 3.6.1.-). Catalysed by nucleoside-triphosphatase: SVTN_37200; ribosome biogenesis GTPase / thiamine phosphate phosphatase: SVTN_25255, SVTN_29665.
Thiamin diphosphate <=> Thiamin triphosphate. Thiamin diphosphate + ADP <=> Thiamin triphosphate + AMP (R11319, EC 2.7.4.3). Catalysed by adenylate kinase: SVTN_22935.
1-Phosphatidyl-D-myo-inositol <=> Inositol 1-phosphate. 1-Phosphatidyl-D-myo-inositol + H2O <=> Inositol 1-phosphate + 1,2-Diacyl-sn-glycerol (R03332, EC 3.1.4.3, 4.6.1.13). Catalysed by phospholipase C: SVTN_05975, SVTN_12145, SVTN_26615, SVTN_38345; 1-phosphatidylinositol phosphodiesterase: SVTN_20440.
Inositol 1-phosphate <=> myo-Inositol. Inositol 1-phosphate + H2O <=> myo-Inositol + Orthophosphate (R01185, EC 3.1.3.25). Catalysed by myo-inositol-1(or 4)-monophosphatase: SVTN_28315.
myo-Inositol <=> 2,4,6/3,5-Pentahydroxycyclohexanone. myo-Inositol + NAD+ <=> 2,4,6/3,5-Pentahydroxycyclohexanone + NADH + H+ (R01183, EC 1.1.1.18). Catalysed by myo-inositol 2-dehydrogenase / D-chiro-inositol 1-dehydrogenase: SVTN_30475.
2,4,6/3,5-Pentahydroxycyclohexanone <=> 3D-3,5/4-Trihydroxycyclohexane-1,2-dione. 2,4,6/3,5-Pentahydroxycyclohexanone <=> 3D-3,5/4-Trihydroxycyclohexane-1,2-dione + H2O (R02782, EC 4.2.1.44). Catalysed by inosose dehydratase: SVTN_13535.
3D-3,5/4-Trihydroxycyclohexane-1,2-dione <=> 5-Deoxy-D-glucuronate. 3D-3,5/4-Trihydroxycyclohexane-1,2-dione + H2O <=> 5-Deoxy-D-glucuronate (R08603, EC 3.7.1.22). Catalysed by 3D-(3,5/4)-trihydroxycyclohexane-1,2-dione acylhydrolase (decyclizing): SVTN_13520.
5-Deoxy-D-glucuronate <=> 2-Deoxy-5-keto-D-gluconic acid (R08503, EC 5.3.1.30). Catalysed by 5-deoxy-glucuronate isomerase: SVTN_13525.
1-Phosphatidyl-D-myo-inositol <=> Phosphatidyl-myo-inositol monomannoside. GDP-D-mannose + 1-Phosphatidyl-D-myo-inositol <=> GDP + Phosphatidyl-myo-inositol monomannoside (R12038, EC 2.4.1.345). Catalysed by phosphatidyl-myo-inositol alpha-mannosyltransferase: SVTN_06990.
Triacylated phosphatidyl-myo-inositol monomannoside <=> Triacylated phosphatidyl-myo-inositol dimannoside. GDP-D-mannose + Triacylated phosphatidyl-myo-inositol monomannoside <=> GDP + Triacylated phosphatidyl-myo-inositol dimannoside (R12041, EC 2.4.1.346). Catalysed by phosphatidyl-myo-inositol dimannoside synthase: SVTN_10365.
Triacylated phosphatidyl-myo-inositol dimannoside <=> Triacylated phosphatidyl-myo-inositol trimannoside. GDP-D-mannose + Triacylated phosphatidyl-myo-inositol dimannoside <=> GDP + Triacylated phosphatidyl-myo-inositol trimannoside (R11994, EC 2.4.1.-). Catalysed by alpha-1,6-mannosyltransferase: SVTN_06445.
Phosphatidyl-myo-inositol monomannoside <=> Phosphatidyl-myo-inositol dimannoside. GDP-D-mannose + Phosphatidyl-myo-inositol monomannoside <=> GDP + Phosphatidyl-myo-inositol dimannoside (R12040, EC 2.4.1.346). Catalysed by phosphatidyl-myo-inositol dimannoside synthase: SVTN_10365.
Menaquinone <=> Menaquinol. Menaquinone + H+ + NADH <=> Menaquinol + NAD+ (R02964, EC 1.6.5.2). Catalysed by NAD(P)H dehydrogenase (quinone): SVTN_01390; NAD(P)H dehydrogenase (quinone): SVTN_19735, SVTN_27085; NAD(P)H dehydrogenase (quinone): SVTN_17050, SVTN_22405.
4-Hydroxybenzoate <=> 3,4-Dihydroxybenzoate. 4-Hydroxybenzoate + Oxygen + NADPH + H+ <=> 3,4-Dihydroxybenzoate + NADP+ + H2O (R01298, EC 1.14.13.2). Catalysed by p-hydroxybenzoate 3-monooxygenase: SVTN_35190.
2-Polyprenyl-6-methoxy-1,4-benzoquinone <=> 2-Polyprenyl-3-methyl-6-methoxy-1,4-benzoquinone. 2-Polyprenyl-6-methoxy-1,4-benzoquinone + S-Adenosyl-L-methionine <=> 2-Polyprenyl-3-methyl-6-methoxy-1,4-benzoquinone + S-Adenosyl-L-homocysteine (R08774). Catalysed by demethylmenaquinone methyltransferase / 2-methoxy-6-polyprenyl-1,4-benzoquinol methylase: SVTN_22260.
Links Ubiquinol and Ubiquinone. 2 Ubiquinol + Oxygen + 4 H+ <=> 2 Ubiquinone + 2 H2O + 4 H+ (R11325, EC 7.1.1.7). Catalysed by cytochrome bd ubiquinol oxidase subunit I: SVTN_19230; cytochrome bd ubiquinol oxidase subunit II: SVTN_19235.
L-Homocysteine <=> L-Methionine. S-Methyl-L-methionine + L-Homocysteine <=> 2 L-Methionine (R11063, EC 2.1.1.10). Catalysed by homocysteine S-methyltransferase: SVTN_28930.
UDP-N-acetylmuramoyl-L-alanyl-gamma-D-glutamyl-meso-2,6-diaminopimelate <=> UDP-N-acetylmuramoyl-L-alanyl-D-glutamyl-6-carboxy-L-lysyl-D-alanyl-D-alanine. ATP + UDP-N-acetylmuramoyl-L-alanyl-gamma-D-glutamyl-meso-2,6-diaminopimelate + D-Alanyl-D-alanine <=> ADP + Orthophosphate + UDP-N-acetylmuramoyl-L-alanyl-D-glutamyl-6-carboxy-L-lysyl-D-alanyl-D-alanine (R04617, EC 6.3.2.10). Catalysed by UDP-N-acetylmuramoyl-tripeptide--D-alanyl-D-alanine ligase: SVTN_10130.
UDP-N-acetylmuramoyl-L-alanyl-D-glutamyl-6-carboxy-L-lysyl-D-alanyl-D-alanine <=> Undecaprenyl-diphospho-N-acetylmuramoyl-L-alanyl-D-glutamyl-meso-2,6-diaminopimeloyl-D-alanyl-D-alanine. UDP-N-acetylmuramoyl-L-alanyl-D-glutamyl-6-carboxy-L-lysyl-D-alanyl-D-alanine + di-trans,poly-cis-Undecaprenyl phosphate <=> UMP + Undecaprenyl-diphospho-N-acetylmuramoyl-L-alanyl-D-glutamyl-meso-2,6-diaminopimeloyl-D-alanyl-D-alanine (R05630, EC 2.7.8.13). Catalysed by phospho-N-acetylmuramoyl-pentapeptide-transferase: SVTN_10125.
Undecaprenyl-diphospho-N-acetylmuramoyl-L-alanyl-D-glutamyl-meso-2,6-diaminopimeloyl-D-alanyl-D-alanine <=> Undecaprenyl-diphospho-N-acetylmuramoyl-(N-acetylglucosamine)-L-alanyl-D-glutamyl-meso-2,6-diaminopimeloyl-D-alanyl-D-alanine. Undecaprenyl-diphospho-N-acetylmuramoyl-L-alanyl-D-glutamyl-meso-2,6-diaminopimeloyl-D-alanyl-D-alanine + UDP-N-acetyl-alpha-D-glucosamine <=> Undecaprenyl-diphospho-N-acetylmuramoyl-(N-acetylglucosamine)-L-alanyl-D-glutamyl-meso-2,6-diaminopimeloyl-D-alanyl-D-alanine + UDP (R05032, EC 2.4.1.227). Catalysed by UDP-N-acetylglucosamine--N-acetylmuramyl-(pentapeptide) pyrophosphoryl-undecaprenol N-acetylglucosamine transferase: SVTN_10110, SVTN_39590.
Sucrose <=> D-Glucose + D-Fructose. Sucrose + H2O <=> D-Fructose + D-Glucose (R00801, EC 3.2.1.20, 3.2.1.26). Catalysed by alpha-glucosidase: SVTN_06340, SVTN_10845; beta-fructofuranosidase: SVTN_02815.
UDP-glucose <=> alpha,alpha'-Trehalose 6-phosphate. UDP-glucose + alpha-D-Glucose 6-phosphate <=> UDP + alpha,alpha'-Trehalose 6-phosphate (R02737, EC 2.4.1.15). Catalysed by trehalose 6-phosphate synthase: SVTN_20970.
alpha,alpha'-Trehalose 6-phosphate <=> alpha,alpha-Trehalose. alpha,alpha'-Trehalose 6-phosphate + H2O <=> alpha,alpha-Trehalose + Orthophosphate (R02778, EC 3.1.3.12). Catalysed by trehalose 6-phosphate phosphatase: SVTN_20925.
Cellulose <=> Cellobiose. Cellulose + H2O <=> Cellulose + Cellobiose (R02886, EC 3.2.1.91). Catalysed by cellulose 1,4-beta-cellobiosidase: SVTN_32835.
Cellobiose <=> D-Glucose. Cellobiose + H2O <=> 2 D-Glucose (R00306, EC 3.2.1.21). Catalysed by beta-glucosidase: SVTN_00960, SVTN_12015; beta-glucosidase: SVTN_00950, SVTN_32515, SVTN_32800, SVTN_35255.
Cellulose <=> Cellodextrin. Cellulose + H2O <=> Cellulose + Cellodextrin (R11307, EC 3.2.1.4). Catalysed by endoglucanase: SVTN_01005, SVTN_32840, SVTN_36750, SVTN_36755, SVTN_36760.
Cellodextrin <=> Cellobiose. Cellodextrin + (n-2) H2O <=> (n-2) D-Glucose + Cellobiose (R02887, EC 3.2.1.21). Catalysed by beta-glucosidase: SVTN_00960, SVTN_12015; beta-glucosidase: SVTN_00950, SVTN_32515, SVTN_32800, SVTN_35255.
Cellodextrin <=> Cellobiose (R11308, EC 3.2.1.4, 3.2.1.91). Catalysed by endoglucanase: SVTN_01005, SVTN_32840, SVTN_36750, SVTN_36755, SVTN_36760; cellulose 1,4-beta-cellobiosidase: SVTN_32835.
beta-D-Glucoside <=> D-Glucose. beta-D-Glucoside + H2O <=> D-Glucose + ROH (R03527, EC 3.2.1.21). Catalysed by beta-glucosidase: SVTN_00960, SVTN_12015; beta-glucosidase: SVTN_00950, SVTN_32515, SVTN_32800, SVTN_35255.
D-Glucuronolactone <=> D-Glucarate. D-Glucuronolactone + NAD+ + 2 H2O <=> D-Glucarate + NADH + H+ (R02957, EC 1.2.1.3). Catalysed by aldehyde dehydrogenase (NAD+): SVTN_08080, SVTN_11435, SVTN_17010, SVTN_23795, SVTN_35995.
D-Glucarate <=> 5-Dehydro-4-deoxy-D-glucarate. D-Glucarate <=> 5-Dehydro-4-deoxy-D-glucarate + H2O (R02752, EC 4.2.1.40). Catalysed by glucarate dehydratase: SVTN_07930.
5-Dehydro-4-deoxy-D-glucarate <=> 2,5-Dioxopentanoate. 5-Dehydro-4-deoxy-D-glucarate <=> 2,5-Dioxopentanoate + H2O + CO2 (R02279, EC 4.2.1.41). Catalysed by 5-dehydro-4-deoxyglucarate dehydratase: SVTN_09125.
2,5-Dioxopentanoate <=> 2-Oxoglutarate. 2,5-Dioxopentanoate + NAD+ + H2O <=> 2-Oxoglutarate + NADH + H+ (R11768, EC 1.2.1.-). Catalysed by alpha-ketoglutaric semialdehyde dehydrogenase: SVTN_02120, SVTN_38850.
D-Glucarate <=> 2-Dehydro-3-deoxy-D-glucarate. D-Glucarate <=> 2-Dehydro-3-deoxy-D-glucarate + H2O (R08056, EC 4.2.1.40). Catalysed by glucarate dehydratase: SVTN_07930.
L-Arabinose <=> L-Ribulose (R01761, EC 5.3.1.4). Catalysed by L-arabinose isomerase: SVTN_36820.
O-Succinyl-L-homoserine <=> 2-Oxobutanoate. O-Succinyl-L-homoserine + H2O <=> 2-Oxobutanoate + Succinate + Ammonia (R00999, EC 2.5.1.48). Catalysed by cystathionine gamma-synthase: SVTN_23970.
O-Succinyl-L-homoserine <=> L-Homocysteine. O-Succinyl-L-homoserine + Hydrogen sulfide <=> L-Homocysteine + Succinate (R01288, EC 2.5.1.48). Catalysed by cystathionine gamma-synthase: SVTN_23970.
Indole-3-acetaldehyde <=> Indole-3-acetate. Indole-3-acetaldehyde + NAD+ + H2O <=> Indole-3-acetate + NADH + H+ (R02678, EC 1.2.1.3). Catalysed by aldehyde dehydrogenase (NAD+): SVTN_08080, SVTN_11435, SVTN_17010, SVTN_23795, SVTN_35995.
(Indol-3-yl)acetamide <=> Indole-3-acetate. (Indol-3-yl)acetamide + H2O <=> Indole-3-acetate + Ammonia (R03096, EC 3.5.1.4). Catalysed by amidase: SVTN_01330, SVTN_02210, SVTN_04210.
3-Indoleacetonitrile <=> Indole-3-acetate. 3-Indoleacetonitrile + 2 H2O <=> Indole-3-acetate + Ammonia (R03093, EC 3.5.5.1). Catalysed by nitrilase: SVTN_02610.
L-Formylkynurenine <=> Formylanthranilate. L-Formylkynurenine + H2O <=> Formylanthranilate + L-Alanine (R03936, EC 3.7.1.3). Catalysed by kynureninase: SVTN_17660.
Anthranilate <=> L-Kynurenine. L-Kynurenine + H2O <=> Anthranilate + L-Alanine (R00987, EC 3.7.1.3). Catalysed by kynureninase: SVTN_17660.
3-Hydroxyanthranilate <=> Cinnavalininate. 2 3-Hydroxyanthranilate + 4 Oxygen <=> Cinnavalininate + 2 Superoxide + 2 Hydrogen peroxide + 2 H+ (R02670, EC 1.11.1.21, 1.11.1.6). Catalysed by catalase: SVTN_25235, SVTN_30260, SVTN_37845; catalase-peroxidase: SVTN_32560, SVTN_34630.
Nicotinate D-ribonucleotide <=> Nicotinate. Nicotinate D-ribonucleotide + Diphosphate + ADP + Orthophosphate <=> Nicotinate + 5-Phospho-alpha-D-ribose 1-diphosphate + ATP + H2O + H+ (R01724, EC 6.3.4.21). Catalysed by nicotinate phosphoribosyltransferase: SVTN_14285.
Nicotinate <=> Nicotinamide. Nicotinamide + H2O <=> Nicotinate + Ammonia (R01268, EC 3.5.1.19). Catalysed by nicotinamidase/pyrazinamidase: SVTN_14290.
Nicotinate D-ribonucleotide <=> Deamino-NAD+. Deamino-NAD+ + H2O <=> AMP + Nicotinate D-ribonucleotide (R03004, EC 3.6.1.22). Catalysed by NAD+ diphosphatase: SVTN_25115.
Nicotinate D-ribonucleotide <=> Nicotinate D-ribonucleoside. Nicotinate D-ribonucleotide + H2O <=> Nicotinate D-ribonucleoside + Orthophosphate (R03346, EC 3.1.3.5). Catalysed by 5'-nucleotidase: SVTN_20425; 5'-nucleotidase: SVTN_13995; 5'-nucleotidase / UDP-sugar diphosphatase: SVTN_28510.
Nicotinate D-ribonucleoside <=> Nicotinate. Nicotinate D-ribonucleoside + Orthophosphate <=> Nicotinate + alpha-D-Ribose 1-phosphate + H+ (R02295, EC 2.4.2.1). Catalysed by purine-nucleoside phosphorylase: SVTN_23830.
